Path2Models BMID000000140219: Benzoate degradation
Organism: Klebsiella pneumoniae subsp. pneumoniae NTUH-K2044
26 reactions and 39 genes.
The model assigns no subsystems; reactions are grouped by the KEGG pathway of their KEGG reaction, so a group may be only a fragment of its pathway. Arrows are two-way because the pipeline did not curate directions.

- H2O + crotonoyl-CoA(4-) <-> (S)-3-hydroxybutanoyl-CoA(4-) in the intracellular. (S)-3-Hydroxybutanoyl-CoA hydro-lyase (EC 4.2.1.-, 4.2.1.116, 4.2.1.17, 4.2.1.55), encoded by KP1_0203 or KP1_2477 or KP1_3973. KEGG R03026.
- H(+) + acetoacetyl-CoA(4-) + NADPH <-> (S)-3-hydroxybutanoyl-CoA(4-) + NADP(+) in the intracellular. (S)-3-Hydroxybutanoyl-CoA:NADP+ oxidoreductase (EC 1.1.1.157, 1.1.1.35), encoded by KP1_2479 or KP1_3132 or KP1_0203 or KP1_3973. KEGG R01976.
- H2O + 3,4-dihydroxybenzoate + NADP(+) <-> H(+) + 4-hydroxybenzoate + dioxygen + NADPH in the intracellular. 4-hydroxybenzoate,NADPH:oxygen oxidoreductase (3-hydroxylating) (EC 1.14.13.2, 1.14.13.33), encoded by KP1_0775. KEGG R01298.
- H2O + 3,4-dihydroxybenzoate + NAD(+) <-> H(+) + NADH(2-) + 4-hydroxybenzoate + dioxygen in the intracellular. 4-hydroxybenzoate,NADH:oxygen oxidoreductase (3-hydroxylating) (EC 1.14.13.33), encoded by KP1_0775. KEGG R01296.
- NADH(2-) + CO(2) + catechol <-> (1R,6S)-1,6-dihydroxycyclohexa-2,4-diene-1-carboxylate + NAD(+) in the intracellular. (1R,6S)-1,6-dihydroxycyclohexa-2,4-diene-1-carboxylate:NAD+ oxidoreductase (decarboxylating) (EC 1.3.1.25), encoded by KP1_2934. KEGG R00813.
- H(+) + NADH(2-) + benzoate + dioxygen <-> (1R,6S)-1,6-dihydroxycyclohexa-2,4-diene-1-carboxylate + NAD(+) in the intracellular. R05621 (EC 1.14.12.10), encoded by KP1_2935 or KP1_2936 or KP1_2937. KEGG R05621.
- H(+) + benzoate + dioxygen + NADPH <-> (1R,6S)-1,6-dihydroxycyclohexa-2,4-diene-1-carboxylate + NADP(+) in the intracellular. R05622 (EC 1.14.12.10), encoded by KP1_2935 or KP1_2936 or KP1_2937. KEGG R05622.
- H(+) + NADH(2-) + acetyl-CoA(4-) <-> CoA + acetaldehyde + NAD(+) in the intracellular. acetaldehyde:NAD+ oxidoreductase (CoA-acetylating) (EC 1.2.1.10), encoded by KP1_3213 or KP1_3311 or KP1_4039. KEGG R00228.
- pyruvate + acetaldehyde <-> 4-hydroxy-2-oxopentanoate in the intracellular. 4-hydroxy-2-oxopentanoate pyruvate-lyase (acetaldehyde-forming) (EC 4.1.3.39), encoded by KP1_3212. KEGG R00750.
- H2O + 2-Hydroxy-2,4-pentadienoate <-> 4-hydroxy-2-oxopentanoate in the intracellular. R02601 (EC 4.2.1.-, 4.2.1.80), encoded by KP1_3214. KEGG R02601.
- 2 H(+) + 3-carboxy-cis,cis-muconate(3-) <-> 3,4-dihydroxybenzoate + dioxygen in the intracellular. Protocatechuate:oxygen 3,4-oxidoreductase (decyclizing) (EC 1.13.11.3), encoded by KP1_3015 or KP1_3016. KEGG R01631.
- 2 H(+) + cis,cis-muconate <-> catechol + dioxygen in the intracellular. Catechol:oxygen 1,2-oxidoreductase(decyclizing) (EC 1.13.11.1), encoded by KP1_2939. KEGG R00817.
- H(+) + 2,3-dihydroxybenzoate <-> CO(2) + catechol in the intracellular. 2,3-dihydroxybenzoate carboxy-lyase (EC 4.1.1.46), encoded by KP1_0140. KEGG R00821.
- H(+) + 2-(carboxylatomethyl)-5-oxo-2,5-dihydro-2-furoate(2-) <-> CO(2) + 5-oxo-4,5-dihydro-2-furylacetate in the intracellular. 4-Carboxymuconolactone carboxy-lyase (EC 4.1.1.44), encoded by KP1_0100 or KP1_2560 or KP1_2689 or KP1_4600. KEGG R03470.
- H2O + 5-oxo-4,5-dihydro-2-furylacetate <-> H(+) + 3-oxoadipate in the intracellular. 4-carboxymethylbut-3-en-4-olide enol-lactonohydrolase (EC 3.1.1.24), encoded by KP1_2559. KEGG R02991.
- 3-oxoadipate + succinyl-CoA(5-) <-> 3-oxoadipyl-CoA(5-) + succinate(2-) in the intracellular. Succinyl-CoA:3-oxoadipate CoA-transferase (EC 2.8.3.6), encoded by KP1_2555 or KP1_2556. KEGG R02990.
- CoA + 3-oxoadipyl-CoA(5-) <-> acetyl-CoA(4-) + succinyl-CoA(5-) in the intracellular. Succinyl-CoA:acetyl-CoA C-acyltransferase (EC 2.3.1.-, 2.3.1.16, 2.3.1.174), encoded by KP1_2481 or KP1_0202 or KP1_3974. KEGG R00829.
- CoA + acetoacetyl-CoA(4-) <-> 2 acetyl-CoA(4-) in the intracellular. Acetyl-CoA:acetyl-CoA C-acetyltransferase (EC 2.3.1.16, 2.3.1.9), encoded by KP1_2745 or KP1_3131 or KP1_4545. KEGG R00238.
- 5-oxo-2,5-dihydro-2-furylacetate <-> 5-oxo-4,5-dihydro-2-furylacetate in the intracellular. 5-oxo-2,5-dihydrofuran-2-acetate delta3-delat2-isomerase (EC 5.3.3.4), encoded by KP1_2940. KEGG R04260, R06990.
- pyruvate + oxaloacetate <-> 2-hydroxy-4-oxobutane-1,2,4-tricarboxylate in the intracellular. 4-carboxy-4-hydroxy-2-oxoadipate oxaloacetate-lyase (pyruvate-forming) (EC 4.1.3.17, 4.1.3.-), encoded by KP1_5417. KEGG R00350.
- (1E)-4-oxobut-1-ene-1,2,4-tricarboxylate + H2O <-> 2-hydroxy-4-oxobutane-1,2,4-tricarboxylate in the intracellular. R04399 (EC 4.2.1.-, 4.2.1.83), encoded by KP1_5418. KEGG R04399, R04478.
- 2 pyruvate <-> 4-hydroxy-4-methyl-2-oxoglutarate(2-) in the intracellular. 4-hydroxy-4-methyl-2-oxoglutarate pyruvate-lyase (pyruvate-forming) (EC 4.1.3.17), encoded by KP1_5417. KEGG R00008.
- H(+) + 3-carboxy-cis,cis-muconate(3-) <-> 2-(carboxylatomethyl)-5-oxo-2,5-dihydro-2-furoate(2-) in the intracellular. 2-Carboxy-2,5-dihydro-5-oxofuran-2-acetate lyase (decyclizing) (EC 5.5.1.2), encoded by KP1_2558. KEGG R03307.
- H(+) + cis,cis-muconate <-> 5-oxo-2,5-dihydro-2-furylacetate in the intracellular. 2,5-Dihydro-5-oxofuran-2-acetate lyase (decyclizing) (EC 5.5.1.1), encoded by KP1_2941. KEGG R03959, R06989.
- (1E)-4-oxobut-1-ene-1,2,4-tricarboxylate <-> (1E)-4-oxobut-1-ene-1,2,4-tricarboxylate in the intracellular. R07839 (EC 5.3.3.16), encoded by KP1_5416. KEGG R07839.
- (3E)-2-oxohex-3-enedioate <-> (3E)-2-oxohex-3-enedioate in the intracellular. R03966 (EC 5.3.2.-, 5.3.2.6), encoded by KP1_2955. KEGG R03966.

Genes: KP1_0203, KP1_2477, KP1_3973, KP1_2745, KP1_3131, KP1_4545, KP1_3212, KP1_3214, KP1_2481, KP1_0202, KP1_3974, KP1_0775, KP1_3015, KP1_3016, KP1_5418, KP1_5416, KP1_5417, KP1_2558, KP1_0100, KP1_2560, KP1_2689, KP1_4600, KP1_2479, KP1_3132, KP1_2934, KP1_2559, KP1_2940, KP1_2941, KP1_2939, KP1_2935, KP1_2936, KP1_2937, KP1_2555, KP1_2556, KP1_2955, KP1_0140, KP1_3213, KP1_3311, KP1_4039